One subsystem of filtered-Reactions.tbl (DriesClose/Validation-PaRMMoSaHN), a genome-scale metabolic model of an organism or community that the file does not name: 3 reactions and 2 genes.

- ATP + L-Glutamate ⇌ ADP + L-Glutamyl 5-phosphate in the cytosol. ATP:L-glutamate 5-phosphotransferase (EC 2.7.2.11), encoded by BPNJPA_09935.
- H+ + NADPH + L-Glutamyl 5-phosphate → Phosphate + NADP + L-Glutamate5-semialdehyde in the cytosol. L-glutamate-5-semialdehyde:NADP+ 5-oxidoreductase (phosphorylating) (EC 1.2.1.41), encoded by BPNJPA_09930.
- NADPH + L-Glutamyl 1-phosphate → Phosphate + NADP + L-Glutamate1-semialdehyde in the cytosol. (S)-4-Amino-5-oxopentanoate:NADP+ 5-oxidoreductase (EC 1.2.1.41), encoded by BPNJPA_09930.

Subsystem: L-proline biosynthesis I